One subsystem of 47246.0 (lanl/friendlyNets), a genome-scale metabolic model of [Clostridium] viride: 13 reactions and 20 genes.
The model file names no subsystems; reactions are grouped by the subsystem or pathway that their identifiers have in BiGG, VMH, KEGG or MetaCyc, so a group may be only a fragment of its pathway.

reaction | equation | compartment | EC | gene rule | PMID
Salicin 6-phosphate glucohydrolase | Salicin-6P + H2O → beta-D-Glucose 6-phosphate + Saligenin | cytosol | 3.2.1.86 | HIT78827.1 or HIT79430.1 or HIT78932.1 | -
beta-D-Glucose 6-phosphate ketol-isomerase | beta-D-Glucose 6-phosphate → D-fructose-6-phosphate | cytosol | 5.3.1.9 | - | -
GTP:oxaloacetate carboxy-lyase (adding GTP;phosphoenolpyruvate-forming) | Oxaloacetate + GTP → CO2 + GDP + Phosphoenolpyruvate | cytosol | 4.1.1.32 | HIT80458.1 | -
(S)-Lactate:NAD+ oxidoreductase | NAD + L-Lactate ⇌ NADH + Pyruvate + H+ | cytosol | 1.1.1.27 | HIT78951.1 or HIT79555.1 | -
ATP:pyruvate 2-O-phosphotransferase | ATP + Pyruvate → Phosphoenolpyruvate + ADP + H+ | cytosol | 2.7.1.40 | HIT80172.1 | -
pyruvate:thiamin diphosphate acetaldehydetransferase (decarboxylating) | Pyruvate + TPP + H+ → 2-Hydroxyethyl-ThPP + CO2 | cytosol | 1.2.4.1, 2.2.1.6, 4.1.1.1 | HIT80088.1 and (HIT80615.1 or HIT80089.1) | -
pyruvate:ferredoxin 2-oxidoreductase (CoA-acetylating) | CoA + Pyruvate + 2 Oxidizedferredoxin → CO2 + Acetyl-CoA + H+ + 2 Reducedferredoxin | cytosol | 1.2.7.-, 1.2.7.1 | HIT79659.1 or HIT79330.1 or HIT79331.1 or HIT79658.1 or HIT79660.1 | -
D-glyceraldehyde-3-phosphate aldose-ketose-isomerase | Glyceraldehyde3-phosphate ⇌ Glycerone-phosphate | cytosol | 5.3.1.1 | HIT79060.1 | -
Arbutin 6-phosphate glucohydrolase | Arbutin-6P + H2O → Quinol + beta-D-Glucose 6-phosphate | cytosol | 3.2.1.86 | HIT78827.1 or HIT79430.1 or HIT78932.1 | -
2-Phospho-D-glycerate 2,3-phosphomutase | 2-Phospho-D-glycerate ⇌ 3-Phosphoglycerate | cytosol | 5.4.2.1, 5.4.2.11, 5.4.2.12 | HIT79061.1 | -
ATP:3-phospho-D-glycerate 1-phosphotransferase | 3-Phosphoglycerate + ATP ⇌ 1,3-Bisphospho-D-glycerate + ADP | cytosol | 2.7.2.3 | HIT79059.1 | -
Acetate:CoA ligase (AMP-forming) | ATP + CoA + Acetate → PPi + AMP + Acetyl-CoA + H+ | cytosol | 6.2.1.1 | HIT78797.1 | -
D-glucose 1-epimerase | D-Glucose ⇌ beta-D-Glucose | cytosol | 5.1.3.3 | HIT80068.1 | -

Subsystem: Glycolysis / Gluconeogenesis